One subsystem of GCA_030296915.1 (dienerlab/2026_strain_course), a genome-scale metabolic model of an organism or community that the file does not name: 7 reactions and 5 genes.

reaction | equation | compartment | EC | gene rule | PMID
L-Glutamine amidohydrolase | H2O + L-Glutamine => NH3 + L-Glutamate | cytosol | 3.5.1.38, 3.5.1.2 | AP028031_1_1946 | -
D-Glutamine amidohydrolase | H2O + D-Glutamine => NH3 + D-Glutamate | cytosol | 3.5.1.38, 3.5.1.2 | AP028031_1_1946 | -
L-Asparagine amidohydrolase | H2O + L-Asparagine => NH3 + L-Aspartate | cytosol | 3.5.1.38, 3.5.1.2 | AP028031_1_1946 | -
L-Aspartate ammonia-lyase | L-Aspartate => NH3 + Fumarate | cytosol | 3.5.1.38, 3.5.1.2 | AP028031_1_1946 | -
L-Aspartate:tRNAAsn ligase (AMP-forming) | ATP + L-Aspartate + tRNA(Asn) => PPi + H+ + AMP + Asp-tRNA(Asn) | cytosol | 6.1.1.23 | AP028031_1_1334 or AP028031_1_627 | -
asparaginyl-tRNA synthase (glutamine-hydrolysing) | 2 H2O + ATP + L-Glutamine + Asp-tRNA(Asn) => Phosphate + 2 H+ + ADP + L-Glutamate + L-Asparagine + tRNA(Asn) | cytosol | 6.3.5.6 | AP028031_1_601 and AP028031_1_602 | -
L-Aspartate:tRNA(Asp) ligase (AMP-forming) | ATP + L-Aspartate + tRNA(Asp) <=> PPi + H+ + AMP + L-Aspartyl-tRNA(Asp) | cytosol | 6.1.1.23 | AP028031_1_1334 or AP028031_1_627 | -

Subsystem: L-asparagine biosynthesis III (tRNA-dependent)